Cardiolipin Biosynthesis CL(a-13:0/14:0/21:0/i-24:0) (SMP0309403)

Organism: Mus musculus
Category: Metabolite Pathway / Metabolic

Description
Cardiolipin (CL) is an important component of the inner mitochondrial membrane where it constitutes about 20% of the total lipid composition. It is essential for the optimal function of numerous enzymes that are involved in mitochondrial energy metabolism (Wikipedia). Cardiolipin biosynthesis occurs mainly in the mitochondria, but there also exists an alternative synthesis route for CDP-diacylglycerol that takes place in the endoplasmic reticulum. This second route may supplement this pathway. All membrane-localized enzymes are coloured dark green in the image. First, dihydroxyacetone phosphate (or glycerone phosphate) from glycolysis is used by the cytosolic enzyme glycerol-3-phosphate dehydrogenase [NAD(+)] to synthesize sn-glycerol 3-phosphate. Second, the mitochondrial outer membrane enzyme glycerol-3-phosphate acyltransferase esterifies an acyl-group to the sn-1 position of sn-glycerol 3-phosphate to form 1-acyl-sn-glycerol 3-phosphate (lysophosphatidic acid or LPA). Third, the enzyme 1-acyl-sn-glycerol-3-phosphate acyltransferase converts LPA into phosphatidic acid (PA or 1,2-diacyl-sn-glycerol 3-phosphate) by esterifying an acyl-group to the sn-2 position of the glycerol backbone. PA is then transferred to the inner mitochondrial membrane to continue cardiolipin synthesis. Fourth, magnesium-dependent phosphatidate cytidylyltransferase catalyzes the conversion of PA into CDP-diacylglycerol. Fifth, CDP-diacylglycerol--glycerol-3-phosphate 3-phosphatidyltransferase synthesizes phosphatidylglycerophosphate (PGP). Sixth, phosphatidylglycerophosphatase and protein-tyrosine phosphatase dephosphorylates PGP to form phosphatidylglycerol (PG). Last, cardiolipin synthase catalyzes the synthesis of cardiolipin by transferring a phosphatidyl group from a second CDP-diacylglycerol to PG. It requires a divalent metal cation cofactor.

References
PMID 3027100, PMID 3755721, PMID 3015943, PMID 1721057, PMID 16682971, PMID 16141072